A KEGG organism pathway
Organism: Spiroplasma citri (Prokaryotes > Bacteria > Mycoplasmatota > Spiroplasma)
Derived from the reference map by orthology, which does not show that the pathway is active here.

Reaction sequence 1 (genes listed for only part of it):
Step 1: alpha-D-Glucose => alpha-D-Glucose 6-phosphate. ATP + alpha-D-Glucose <=> ADP + alpha-D-Glucose 6-phosphate (R01786, EC 2.7.1.2). Catalysed by glucokinase: glk (SCITRI_00126).
Step 2: alpha-D-Glucose 6-phosphate => D-Glucose 1-phosphate. D-Glucose 1-phosphate <=> alpha-D-Glucose 6-phosphate (R00959, EC 5.4.2.2). Catalysed by phosphoglucomutase: manB (SCITRI_00404).
Step 3: D-Glucose 1-phosphate => UDP-glucose. Reaction R00289. No gene is listed for this step.

Further reactions:
* D-Fructose 6-phosphate <=> D-Mannose 6-phosphate. D-Mannose 6-phosphate <=> D-Fructose 6-phosphate (R00772, EC 5.3.1.8). Catalysed by mannose-6-phosphate isomerase: manA (SCITRI_00104).
* alpha-D-Glucose 6-phosphate <=> D-Fructose 6-phosphate (R13199, EC 5.3.1.9). Catalysed by glucose-6-phosphate isomerase: gpi (SCITRI_00316).

The pathway described above: Biosynthesis of nucleotide sugars - Spiroplasma citri
KEGG pathway sck01250
Class: Pathway map
